Generic genome-scale metabolic model of Homo sapiens (QuantitativeBiology/ai-hackathon-humangem): Ether lipid metabolism
Organism: Homo sapiens
16 reactions and 42 genes.

reaction | equation | compartment | EC | gene rule | PMID
MAR00703: formate dehydrogenase (palmitoyl-CoA) | 2 H+ + 2 NADPH + palmitoyl-CoA → CoA + hexadecanol + 2 NADP+ | peroxisome | 1.17.1.9 | FAR2 or FAR1 | 15220348
MAR00706: glyceronephosphate O-acyltransferase (1-palmitoyl-dihydroxyacetone-phosphate) | 1-palmitoyl-dihydroxyacetone-phosphate + hexadecanol → GO3P + H+ + palmitate | peroxisome | 2.3.1.42 | GNPAT | 10215861, 10692424, 10415121
MAR00705: glyceronephosphate O-acyltransferase (DHAP) | DHAP + palmitoyl-CoA → 1-palmitoyl-dihydroxyacetone-phosphate + CoA | peroxisome | 2.3.1.42 | GNPAT | 10215861, 9536089, 11237722, 8186247
MAR00708: glyceronephosphate O-acyltransferase (GO3P) | GO3P + H+ + NADPH → 1-hexadecylglycerol-3-phosphate + NADP+ | cytosol | 2.3.1.42 | GNPAT | 2335525
MAR07598: 1-Alkyl-2-acyl-sn-glycero-3-phosphate phosphohydrolase | 2-acyl-1-alkyl-sn-glycero-3-phosphate + H2O → 1-alkyl-2-acylglycerol + Pi | cytosol | 3.1.3.4 | PLPP1 or LPIN2 or PLPPR2 or PLPPR4 or PLPPR3 or LPIN3 or LPIN1 or PLPP2 or PLPP5 or PLPP3 or PLPP4 | -
MAR07600: diacylglycerol cholinephosphotransferase (1-alkyl-2-acylglycerol) | 1-alkyl-2-acylglycerol + CDP-choline → 1-radyl-2-acyl-sn-glycero-3-phosphocholine + CMP + H+ | cytosol | 2.7.8.2 | CHPT1 or CEPT1 | -
MAR07615: plasmanylcholine 2-acylhydrolase | 1-radyl-2-acyl-sn-glycero-3-phosphocholine + H2O → 1-organyl-2-lyso-sn-glycero-3-phosphocholine + H+ + fatty acid pool | cytosol | 3.1.1.4 | PLA2G10 or PLA2G3 or PLA2G4C or PLA2G4A or PLA2G2D or PLA2G12A or PLA2G5 or PLA2G2F or PLA2G4D or PLB1 or PLA2G4F or PLA2G1B or PLAAT3 or PLA2G6 or PLA2G4E or PLA2G2A or PLA2G2E or PLA2G4B | -
MAR07614: Acyl-CoA:1-alkyl-sn-glycero-3-phosphocholine O-acyltransferase | 1-organyl-2-lyso-sn-glycero-3-phosphocholine + acyl-CoA pool → 1-radyl-2-acyl-sn-glycero-3-phosphocholine + CoA | cytosol | 2.3.1.23 | LPCAT2 or LPCAT3 or LPCAT1 or LPCAT4 | -
MAR07604: ethanolaminephosphotransferase (1-alkenyl-2-acylglycerol) | 1-alkenyl-2-acylglycerol + CDP-ethanolamine ⇌ CMP + H+ + O-1-alk-1-enyl-2-acyl-sn-glycero-3-phosphoethanolamine | cytosol | 2.7.8.1 | CEPT1 or SELENOI | -
MAR07603: plasmenylethanolamine 2-acylhydrolase | H2O + O-1-alk-1-enyl-2-acyl-sn-glycero-3-phosphoethanolamine → 1-(1-alkenyl)-sn-glycero-3-phosphoethanolamine + H+ + fatty acid pool | cytosol | 3.1.1.4 | PLA2G10 or PLA2G3 or PLA2G4C or PLA2G4A or PLA2G2D or PLA2G12A or PLA2G5 or PLA2G2F or PLA2G4D or PLB1 or PLA2G4F or PLA2G1B or PLAAT3 or PLA2G6 or PLA2G4E or PLA2G2A or PLA2G2E or PLA2G4B | -
MAR07602: Acyl-CoA:1-alkenylglycerophosphoethanolamine O-acyltransferase | 1-(1-alkenyl)-sn-glycero-3-phosphoethanolamine + acyl-CoA pool → CoA + O-1-alk-1-enyl-2-acyl-sn-glycero-3-phosphoethanolamine | cytosol | 2.3.1.23 | LPCAT2 or LPCAT3 or LPCAT1 or LPCAT4 | -
MAR07605: phospholipase D (O-1-alk-1-enyl-2-acyl-sn-glycero-3-phosphoethanolamine) | H2O + O-1-alk-1-enyl-2-acyl-sn-glycero-3-phosphoethanolamine → 2-acyl-1-(1-alkenyl)-sn-glycero-3-phosphate + ethanolamine + H+ | cytosol | 3.1.4.4 | PLD1 or PLD2 | -
MAR07606: Lysoplasmalogen ethanolamine phosphohydrolase | 1-(1-alkenyl)-sn-glycero-3-phosphoethanolamine + H2O → 1-(1-alkenyl)-sn-glycerol + ethanolamine-phosphate + H+ | cytosol | 3.1.4.38 | - | -
MAR07607: 1-(1-Alkenyl)-sn-glycero-3-phosphoethanolamine ethanolaminehydrolase | 1-(1-alkenyl)-sn-glycero-3-phosphoethanolamine + H+ + H2O → 1-(1-alkenyl)-sn-glycero-3-phosphate + ethanolamine | cytosol | 3.1.4.39 | ENPP2 | -
MAR07610: CDP-choline:1-alkyl-2-acetylglycerol cholinephosphotransferase | 1-alkyl-2-acetyl-sn-glycerol + CDP-choline ⇌ 2-acetyl-1-alkyl-sn-glycero-3-phosphocholine + CMP + H+ | cytosol | 2.7.8.2 | CHPT1 or CEPT1 | -
MAR10061: fatty acyl-CoA reduction | 2 H+ + 2 NADPH + acyl-CoA pool → CoA + 2 NADP+ + Hydroxy Alkyl Chain | peroxisome | 1.2.1.84 | FAR2 or FAR1 | -